Tryptophan metabolism in Staphylococcus epidermidis VCU144
Subsystem of AGORA2 Staphylococcus epidermidis VCU144, a genome-scale metabolic model of Staphylococcus epidermidis VCU144, version 2.01. It holds 13 reactions and 21 genes.

reaction | equation | compartment | EC | gene rule | PMID
Acetyl Coenzyme A C-Acetyltransferase | 2 Acetyl-CoA ⇌ Acetoacetyl-CoA + CoA | cytosol | 2.3.1.9 | (SEVCU144_RS01115 or SEVCU144_RS07970) or (WP_002468633.1 or WP_002467916.1 or SEVCU144_RS07970 or SEVCU144_RS01115) | -
anthranilate synthase | chorismate + L-glutamine → anthranilate + L-glutamate + H+ + Pyruvate | cytosol | 4.1.3.27 | 904347.3.644_2.peg or 904347.3.645_1.peg or 904347.3.646_1.peg | -
anthranilate phosphoribosyltransferase | anthranilate + 5-Phospho-alpha-D-ribose 1-diphosphate → Diphosphate + N-(5-Phospho-D-ribosyl)anthranilate | cytosol | 2.4.2.18 | 904347.3.643_5.peg | -
phosphoribosylanthranilate isomerase | N-(5-Phospho-D-ribosyl)anthranilate ⇌ 1-(2-Carboxyphenylamino)-1-deoxy-D-ribulose 5-phosphate | cytosol | 5.3.1.24 | 904347.3.641_6.peg | -
indole-3-glycerol-phosphate synthase | 1-(2-Carboxyphenylamino)-1-deoxy-D-ribulose 5-phosphate + H+ → C-(3-Indolyl)-glycerol 3-phosphate + CO2 + H2O | cytosol | 4.1.1.48 | 904347.3.642_9.peg | -
tryptophan synthase (indoleglycerol phosphate) | C-(3-Indolyl)-glycerol 3-phosphate + L-serine → Glyceraldehyde 3-phosphate + H2O + L-tryptophan | cytosol | 4.2.1.20 | 904347.3.638_10.peg or 904347.3.639_10.peg or 904347.3.640_11.peg | -
(1S,2R)-1-C-(indol-3-yl)glycerol 3-phosphate | C-(3-Indolyl)-glycerol 3-phosphate ⇌ Glyceraldehyde 3-phosphate + Indole | cytosol | 4.2.1.20 | (unknown gene and SEVCU144_RS08060) or SEVCU144_RS02195 | -
tryptophan synthase (indole) | Indole + L-serine → H2O + L-tryptophan | cytosol | 4.2.1.122, 4.2.1.20 | (unknown gene and SEVCU144_RS08060) or SEVCU144_RS02195 | -
anthranilate synthase 2 | chorismate + Ammonium → anthranilate + H2O + H+ + Pyruvate | cytosol | 4.1.3.27 | unknown gene and SEVCU144_RS08040 | -
5-(2-Formylethyl)-4,6-dihydroxypicolinate: NADP+ Oxidoreductase | 5-(beta-Formylethyl)-4,6-dihydroxypicolinate + H2O + NADP+ ⇌ 5-(beta-Carboxyethyl)-4,6-dihydroxypicolinate + 2 H+ + NADPH | cytosol | - | EQW00_RS07295 [WP_001831123.1] or SEVCU144_RS07605 | -
5-(2-Formylethyl)-4,6-dihydroxypicolinate: NAD+ Oxidoreductase | 5-(beta-Formylethyl)-4,6-dihydroxypicolinate + H2O + NAD+ ⇌ 5-(beta-Carboxyethyl)-4,6-dihydroxypicolinate + 2 H+ + NADH | cytosol | - | SEVCU144_RS07605 or EQW00_RS07295 [WP_001831123.1] | -
Catalase | 2 3-hydroxyanthranilate + 4 O2 → Cinnavalininate + 2 Hydrogen peroxide + 4 H+ + 2 superoxide | cytosol | 1.11.1.6 | EQW00_RS07585 [WP_001831169.1] or SEVCU144_RS02980 | -
Picolinic Acid Decarboxylase | cis,cis-2-amino-3-(3-oxoprop-1-enyl)but-2-enedioate + H+ → 2-aminomuconate 6-semialdehyde(1-) + CO2 | cytosol | 4.1.1.45 | WP_002468492.1 | -

Genes: SEVCU144_RS01115, SEVCU144_RS07970, WP_002468633.1, WP_002467916.1, 904347.3.643_5.peg, 904347.3.644_2.peg, 904347.3.645_1.peg, 904347.3.646_1.peg, SEVCU144_RS08040, EQW00_RS07295, SEVCU144_RS07605, EQW00_RS07585, SEVCU144_RS02980, 904347.3.642_9.peg, WP_002468492.1, 904347.3.641_6.peg, 904347.3.638_10.peg, 904347.3.639_10.peg, 904347.3.640_11.peg, SEVCU144_RS08060, SEVCU144_RS02195